Organism: Bos taurus
Category: Metabolite Pathway / Metabolic
Propagated by homology from SMP0039765

Description:
A triglyceride (TG, triacylglycerol, TAG, or triacylglyceride) is an ester derived from glycerol and three fatty acids. Triglycerides are the main constituents of body fat in humans and other animals, as well as vegetable fat. They are also present in the blood to enable the bidirectional transference of adipose fat and blood glucose from the liver, and are a major component of human skin oils. (Wikipedia) De novo biosynthesis of triglycerides is also known as the phosphatidic acid pathway, and it is mainly associated with the liver and adipose tissue. All membrane-localized enzymes are coloured dark green in the image. First, dihydroxyacetone phosphate (or glycerone phosphate) from glycolysis is used by the cytosolic enzyme glycerol-3-phosphate dehydrogenase [NAD(+)] to synthesize sn-glycerol 3-phosphate. Second, the mitochondrial outer membrane enzyme glycerol-3-phosphate acyltransferase esterifies an acyl-group to the sn-1 position of sn-glycerol 3-phosphate to form 1-acyl-sn-glycerol 3-phosphate (lysophosphatidic acid or LPA). The next three steps are localized to the endoplasmic reticulum membrane. The enzyme 1-acyl-sn-glycerol-3-phosphate acyltransferase converts LPA into phosphatidic acid (1,2-diacyl-sn-glycerol 3-phosphate) by esterifying an acyl-group to the sn-2 position of the glycerol backbone. Next, magnesium-dependent phosphatidate phosphatase catalyzes the conversion of phosphatidic acid into diacylglycerol. Last, the enzyme diacylglycerol O-acyltransferase synthesizes triacylglycerol from diacylglycerol and a fatty acyl-CoA.

Reactions among these elements:
1. Dihydroxyacetone phosphate + NADH => Glycerol 3-phosphate + NAD; enzyme: Glycerol-3-phosphate dehydrogenase [NAD(+)], cytoplasmic (GPD1)
2. Isononadecanoyl-CoA + Glycerol 3-phosphate => Coenzyme A + LysoPA(i-19:0/0:0); enzyme: Glycerol-3-phosphate acyltransferase (GNPAT), glycerol-3-phosphate acyltransferase
3. LysoPA(i-19:0/0:0) + Isoheneicosanoyl-CoA => Coenzyme A + PA(i-19:0/i-21:0); enzyme: 1-Acyl-sn-glycerol-3-phosphate acyltransferase (AGPAT1)
4. PA(i-19:0/i-21:0) + Water => DG(i-19:0/i-21:0/0:0) + Phosphate; enzyme: Phosphatidate phosphatase
5. DG(i-19:0/i-21:0/0:0) + Anteisoheneicosanoyl-CoA => TG(i-19:0/i-21:0/a-21:0) + Coenzyme A; enzyme: Diacylglycerol O-acyltransferase

Proteins:
Glycerol-3-phosphate dehydrogenase [NAD(+)], cytoplasmic (GPD1, Q5EA88)

Metabolites:
Anteisoheneicosanoyl-CoA; Coenzyme A; DG(i-19:0/i-21:0/0:0); Dihydroxyacetone phosphate; Glycerol 3-phosphate; Hydrogen Ion; Isoheneicosanoyl-CoA; Isononadecanoyl-CoA; LysoPA(i-19:0/0:0); NAD; NADH; PA(i-19:0/i-21:0); Phosphate; TG(i-19:0/i-21:0/a-21:0); Water

References:
PMID 16305752, PMID 16276094, PMID 11860120, PMID 19393038, PMID 11827942, PMID 12077321

Pathway: De Novo Triacylglycerol Biosynthesis TG(i-19:0/i-21:0/a-21:0) (SMP0163750, PW165419)